One subsystem of lane122s000605_bin.3.p (franciscozorrilla/soil_auxo), a genome-scale metabolic model of an organism or community that the file does not name: 3 reactions.
The model file names no subsystems; reactions are grouped by the subsystem or pathway that their identifiers have in BiGG, VMH, KEGG or MetaCyc, so a group may be only a fragment of its pathway.

1. Iron transport from ferric dicitrate via ABC system  periplasm
   ATP [cytosol] + Fe(III)dicitrate [periplasm] + H2O [cytosol] → ADP [cytosol] + Fe(III)dicitrate [cytosol] + H+ [cytosol] + Phosphate [cytosol]

2. Ferric dicitrate chelation
   2 Citrate + Iron (Fe3+) ⇌ Fe(III)dicitrate  (cytosol)
   Genes: none (spontaneous)

3. Ferripyoverdine complex formation  P putida KT2440 specific
   Iron (Fe3+) + Pyoverdine P putida specific ⇌ Ferrypyoverdine P putida KT2440 specific  (extracellular space)
   Genes: none (spontaneous)

Subsystem: Iron uptake and metabolism